Path2Models BMID000000141413: Penicillin and cephalosporin biosynthesis
Organism: Francisella tularensis subsp. tularensis TI0902
1 reaction and 1 gene.
The model assigns no subsystems; reactions are grouped by the KEGG pathway of their KEGG reaction, so a group may be only a fragment of its pathway. Arrows are two-way because the pipeline did not curate directions.

reaction | equation | compartment | EC | gene rule | PMID
R04872 | isopenicillin N(1-) + 2 H2O <-> N-[(5S)-5-ammonio-5-carboxylatopentanoyl]-L-cysteinyl-D-valinate + dioxygen | intracellular | 1.21.3.1 | FTV_0146 | -